Phenylalanine metabolism - Cutibacterium acnes KPA171202
KEGG pathway pac00360
Organism: Cutibacterium acnes KPA171202 (Prokaryotes > Bacteria > Actinomycetota > Cutibacterium)
Projected from a reference pathway through KEGG orthologs, so not all of it need apply to this organism.
Class: Metabolism > Amino acid metabolism

[Reactions]
* trans-Cinnamate => cis-3-(3-Carboxyethenyl)-3,5-cyclohexadiene-1,2-diol. trans-Cinnamate + Oxygen + NADH + H+ <=> cis-3-(3-Carboxyethenyl)-3,5-cyclohexadiene-1,2-diol + NAD+ (R06783, EC 1.14.12.19). Catalysed by 3-phenylpropionate/trans-cinnamate dioxygenase ferredoxin component: PPA1547.
* Phenylpropanoate => cis-3-(Carboxy-ethyl)-3,5-cyclo-hexadiene-1,2-diol. Phenylpropanoate + Oxygen + NADH + H+ <=> cis-3-(Carboxy-ethyl)-3,5-cyclo-hexadiene-1,2-diol + NAD+ (R06782, EC 1.14.12.19). Catalysed by 3-phenylpropionate/trans-cinnamate dioxygenase ferredoxin component: PPA1547.
* Phenylpyruvate <=> L-Phenylalanine. L-Phenylalanine + 2-Oxoglutarate <=> Phenylpyruvate + L-Glutamate (R00694, EC 2.6.1.9). Catalysed by histidinol-phosphate aminotransferase: PPA0034, PPA1153.
* 2-Phenylacetamide => Phenylacetic acid. 2-Phenylacetamide + H2O <=> Phenylacetic acid + Ammonia (R02540, EC 3.5.1.4). Catalysed by amidase: PPA2054.
* Phenethylamine <=> Phenylacetaldehyde. Phenethylamine + Oxygen + H2O <=> Phenylacetaldehyde + Ammonia + Hydrogen peroxide (R02613, EC 1.4.3.4). Catalysed by monoamine oxidase: PPA0250.
